Pyruvate metabolism in Enterococcus pallens DSM 15690
Subsystem of AGORA2 Enterococcus pallens DSM 15690, a genome-scale metabolic model of Enterococcus pallens DSM 15690, version 2.01. It holds 19 reactions and 54 genes.

1. aldehyde dehydrogenase (aminoacetaldehyde, nad[c]) (AACGLYDH), EC 1.2.1.3
   Aminoacetaldehyde + H2O + NAD+ <-> Glycine + 2 H+ + NADH  (cytosol)
   Genes: RV10_RS13880 or RV10_RS19180 or RV10_RS13165

2. acetaldehyde dehydrogenase (acetylating) (ACALD), EC 1.2.1.10
   Acetaldehyde + CoA + NAD+ <-> Acetyl-CoA + H+ + NADH  (cytosol)
   Genes: RV10_RS08795 or RV10_RS06535 or RV10_RS06520

3. Acetyl-CoA:carbon-dioxide ligase (ADP-forming) (ACCOACL), EC 6.4.1.2
   Acetyl-CoA + Carboxybiotin-carboxyl-carrier protein -> Holocarboxylase (biotin covalent bound to Lys residue of apoC) + Malonyl-CoA  (cytosol)
   Genes: RV10_RS01250 and RV10_RS01245

4. Pyruvate-flavodoxin oxidoreductase (EC 1.2.7.-) (POR4), EC 1.2.7.1
   Acetyl-CoA + CO2 + Reduced ferredoxin <-> CoA + Oxidized ferredoxin + H+ + Pyruvate  (cytosol)
   Genes: RV10_RS21095 or RV10_RS20155

5. pyruvate formate lyase (PFL), EC 2.3.1.54
   CoA + Pyruvate -> Acetyl-CoA + Formate  (cytosol)
   Genes: (RV10_RS00265 or RV10_RS13750 or RV10_RS19760 or RV10_RS17820 or RV10_RS02075 or RV10_RS14195 or RV10_RS20235 or RV10_RS10170) or (RV10_RS00270 or RV10_RS14200 or RV10_RS10160 or RV10_RS17815 or RV10_RS13755 or RV10_RS20230 or RV10_RS02080)

6. phosphotransacetylase (PTAr), EC 2.3.1.8
   Acetyl-CoA + phosphate <-> Acetyl phosphate + CoA  (cytosol)
   Genes: RV10_RS18545

7. acetate kinase (ACKr), EC 2.7.2.1
   Acetate + ATP <-> Acetyl phosphate + ADP  (cytosol)
   Genes: RV10_RS00390

8. acylphosphatase (2) (ACYP_2), EC 3.6.1.7
   Acetyl phosphate + H2O -> Acetate + H+ + phosphate  (cytosol)
   Genes: RV10_RS05365

9. pyruvate oxidase (PYROX), EC 1.2.3.3
   H+ + O2 + phosphate + Pyruvate -> Acetyl phosphate + CO2 + Hydrogen peroxide  (cytosol)
   Genes: RV10_RS15730

10. alcohol dehydrogenase (glycerol) (ALCD19), EC 1.1.1.1
   D-Glyceraldehyde + H+ + NADH <-> Glycerol + NAD+  (cytosol)
   Genes: RV10_RS06520 or RV10_RS20245 or RV10_RS03785 or RV10_RS02555 or RV10_RS06535 or RV10_RS08795 or RV10_RS16125 or RV10_RS15365 or RV10_RS23655 or RV10_RS22690 or RV10_RS22430 or RV10_RS15500 or RV10_RS07955 or RV10_RS08780

11. alcohol dehydrogenase (butanol) (ALCD4), EC 1.1.1.-
   butanol + NAD+ <-> Butanal + H+ + NADH  (cytosol)
   Genes: RV10_RS14365 and unknown gene

12. Dihydroxyacetone phosphotransferase (DHAPT), EC 2.7.1.121
   glycerone + Phosphoenolpyruvate -> Dihydroxyacetone phosphate + Pyruvate  (cytosol)
   Genes: (RV10_RS07600 or RV10_RS09250) or (RV10_RS09250 or RV10_RS07600) or (RV10_RS09240 or RV10_RS07595) or (RV10_RS09245 or RV10_RS07590)

13. Methylglyoxal Synthase (MGSA), EC 4.2.3.3
   Dihydroxyacetone phosphate -> methylglyoxal + phosphate  (cytosol)
   Genes: RV10_RS02575

14. Lactoylglutathione Lyase (LGTHL), EC 4.4.1.5
   Reduced glutathione + methylglyoxal -> (R)-S-lactoylglutathionate(1-)  (cytosol)
   Genes: RV10_RS05920

15. Hydroxyacylglutathione Hydrolase (GLYOX), EC 3.1.2.6
   H2O + (R)-S-lactoylglutathionate(1-) -> Reduced glutathione + H+ + D-lactate  (cytosol)
   Genes: RV10_RS20385 or RV10_RS10615

16. L-Lactate dehydrogenase, irreversible (L_LACD)
   2 Ferricytochrome c + L-lactate -> 2 Ferrocytochrome C + 2 H+ + Pyruvate  (cytosol)
   Genes: RV10_RS14720 or RV10_RS18595

17. L-Lactate dehydrogenase (ubiquinone) (L_LACD2), EC 1.1.2.3
   L-lactate + Ubiquinone-8 -> Pyruvate + Ubiquinol-8  (cytosol)
   Genes: RV10_RS18595 or RV10_RS14720

18. L-Lactate dehydrogenase (menaquinone) (L_LACD3), EC 1.1.2.3
   L-lactate + Menaquinone 8 -> Menaquinol 8 + Pyruvate  (cytosol)
   Genes: RV10_RS18595 or RV10_RS14720

19. Malic Enzyme (NADP) (ME2), EC 1.1.1.40
   L-malate + NADP+ -> CO2 + NADPH + Pyruvate  (cytosol)
   Genes: RV10_RS18610